ecModel_batch (SysBioChalmers/EnzymeConstrained_humanModels): Tryptophan metabolism
Organism: Homo sapiens
12 reactions and 12 genes.

1. (No1)
   crotonyl-CoA [mitochondria] + H2O [mitochondria] + 4.9017e-08 prot_P30084 [extracellular] + 4.9017e-08 prot_P40939 [extracellular] + 4.9017e-08 prot_Q08426 [extracellular] => (S)-3-hydroxybutyryl-CoA [mitochondria]
   Genes: HADHA and EHHADH and ECHS1

2. (No1)
   (S)-3-hydroxybutyryl-CoA [mitochondria] + NAD+ [mitochondria] + 1.5288e-07 prot_P40939 [extracellular] + 1.5288e-07 prot_Q16836 [extracellular] + 1.5288e-07 prot_Q99714 [extracellular] => acetoacetyl-CoA [mitochondria] + H+ [mitochondria] + NADH [mitochondria]
   Genes: HSD17B10 and HADHA and HADH

3. (No1)
   acetoacetyl-CoA [mitochondria] + CoA [mitochondria] + 9.4162e-06 prot_P24752 [extracellular] => 2 acetyl-CoA [mitochondria]
   Genes: ACAT1

4. (reversible) (No1)
   2 acetyl-CoA [mitochondria] + 3.0864e-07 prot_P24752 [extracellular] => acetoacetyl-CoA [mitochondria] + CoA [mitochondria]
   Genes: ACAT1

5. (arm)
   H2O + indole-3-acetaldehyde + NAD+ => pmet_HMR_8563  (mitochondria)
   Genes: ALDH2 or ALDH1B1 or ALDH7A1

6. (No1)
   2.4582e-05 prot_P05091 [extracellular] + pmet_HMR_8563 [mitochondria] => 2 H+ [mitochondria] + indoleacetate [mitochondria] + NADH [mitochondria]
   Genes: ALDH2

7. (No2)
   2.4582e-05 prot_P30837 [extracellular] + pmet_HMR_8563 [mitochondria] => 2 H+ [mitochondria] + indoleacetate [mitochondria] + NADH [mitochondria]
   Genes: ALDH1B1

8. (No3)
   2.4582e-05 prot_P49419 [extracellular] + pmet_HMR_8563 [mitochondria] => 2 H+ [mitochondria] + indoleacetate [mitochondria] + NADH [mitochondria]
   Genes: ALDH7A1

9. (arm)
   AKG + kynurenine => pmet_HMR_8564  (cytosol)
   Genes: AADAT or KYAT3 or KYAT1

10. (No1)
   6.3131e-07 prot_Q8N5Z0 [extracellular] + pmet_HMR_8564 [cytosol] => 4-(2-aminophenyl)-2,4-dioxobutanoate [cytosol] + glutamate [cytosol]
   Genes: AADAT

11. (No2)
   6.3131e-07 prot_Q6YP21 [extracellular] + pmet_HMR_8564 [cytosol] => 4-(2-aminophenyl)-2,4-dioxobutanoate [cytosol] + glutamate [cytosol]
   Genes: KYAT3

12. (No3)
   6.3131e-07 prot_Q16773 [extracellular] + pmet_HMR_8564 [cytosol] => 4-(2-aminophenyl)-2,4-dioxobutanoate [cytosol] + glutamate [cytosol]
   Genes: KYAT1